MAG4 (Sahak212/metabolic_models): L-tyrosine degradation III
Organism: an organism or community that the file does not name
19 reactions and 7 genes.

- 2-Oxoglutarate + L-Tryptophan <-> L-Glutamate + Indolepyruvate in the cytosol. L-Tryptophan:2-oxoglutarate aminotransferase (EC 2.6.1.1, 2.6.1.57, 2.6.1.27), encoded by contig_4_66161_64986 or contig_4_1493934_1492810.
- 2-Oxoglutarate + L-Phenylalanine <-> L-Glutamate + Phenylpyruvate in the cytosol. L-Phenylalanine:2-oxoglutarate aminotransferase (EC 2.6.1.1, 2.6.1.57, 2.6.1.27), encoded by contig_2_629417_630523 or contig_4_66161_64986 or contig_4_67577_66426 or contig_4_1493934_1492810.
- 2-Oxoglutarate + 5-Hydroxy-L-tryptophan <-> L-Glutamate + 5-Hydroxyindolepyruvate in the cytosol. 5-Hydroxy-L-tryptophan:2-oxoglutarate aminotransferase (EC 2.6.1.1, 2.6.1.57, 2.6.1.27), encoded by contig_4_66161_64986 or contig_4_1493934_1492810.
- NAD + Glycerol <-> H+ + NADH + D-Glyceraldehyde in the cytosol. Glycerol:NAD+ oxidoreductase (EC 1.1.1.1), encoded by contig_2_268460_271009.
- NAD + Retinol <-> H+ + NADH + Retinal in the cytosol. Retinol:NAD+ oxidoreductase (EC 1.1.1.1), encoded by contig_2_268460_271009.
- H+ + NADH + Propanal <-> NAD + Optal in the cytosol. Propane-1,3-diol:NAD+ 1-oxidoreductase (EC 1.1.1.1), encoded by contig_2_268460_271009 or contig_3_37497_36343 or contig_4_1163047_1161917.
- NAD + 2-phenylethanol <-> H+ + NADH + alpha-Tolualdehyde in the cytosol. Phenylethylalcohol:NAD+ oxidoreductase (EC 1.1.1.1), encoded by contig_2_268460_271009.
- NAD + Tyrosol <-> H+ + NADH + 4-Hydroxyphenylacetaldehyde in the cytosol. 4-Hydroxyphenylethanol:NAD+ oxidoreductase (EC 1.1.1.1), encoded by contig_2_268460_271009.
- NAD + 5beta-Cholestane-3alpha,7alpha,26-triol <-> H+ + NADH + 3alpha,7alpha-Dihydroxy-5beta-cholestan-26-al in the cytosol. rxn03282 (EC 1.1.1.1), encoded by contig_2_268460_271009.
- NAD + 3,4-Dihydroxyphenylethyleneglycol <-> H+ + NADH + 3,4-Dihydroxymandelaldehyde in the cytosol. 3,4-Dihydroxyphenylethyleneglycol:NAD+ oxidoreductase (EC 1.1.1.1), encoded by contig_2_268460_271009.
- NAD + Isoamyl alcohol <-> H+ + NADH + 3-Methylbutanal in the cytosol. 3-Methylbutanol:NAD(P) oxidoreductase (EC 1.1.1.1), encoded by contig_2_268460_271009.
- NAD + 1-Naphthalenemethanol <-> H+ + NADH + 1-Naphthaldehyde in the cytosol. 1-hydroxymethylnaphthalene:NAD+ oxidoreductase (EC 1.1.1.1), encoded by contig_2_268460_271009.
- NAD + (2-Naphthyl)methanol <-> H+ + NADH + 2-Naphthaldehyde in the cytosol. (2-naphthyl)methanol:NAD+ oxidoreductase (EC 1.1.1.1), encoded by contig_2_268460_271009.
- H+ + NADH + Chloral hydrate -> H2O + NAD + Trichloroethanol in the cytosol. Trichloroethanol:NAD+ oxidoreductase (EC 1.1.1.1), encoded by contig_2_268460_271009.
- H+ + NADH + Aldophosphamide <-> NAD + Alcophosphamide in the cytosol. alcophosphamide:NAD+ oxidoreductase (EC 1.1.1.1), encoded by contig_2_268460_271009.
- NAD + 2-Phenyl-1,3-propanediol monocarbamate <-> H+ + NADH + 3-Carbamoyl-2-phenylpropionaldehyde in the cytosol. 2-phenyl-1,3-propanediol monocarbamate:NAD+ oxidoreductase (EC 1.1.1.1), encoded by contig_2_268460_271009.
- NAD + 4-Hydroxy-5-phenyltetrahydro-1,3-oxazin-2-one <-> H+ + NADH + 5-Phenyl-1,3-oxazinane-2,4-dione in the cytosol. 4-hydroxy-5-phenyltetrahydro-1,3-oxazin-2-one:NAD+ oxidoreductase (EC 1.1.1.1), encoded by contig_2_268460_271009.
- NAD + trans-3-Chloro-2-propene-1-ol <-> H+ + NADH + 3-Chloroallyl aldehyde in the cytosol. trans-3-Chloro-2-propene-1-ol:NAD+ oxidoreductase (EC 1.1.1.1), encoded by contig_2_268460_271009.
- NAD + cis-3-Chloro-2-propene-1-ol <-> H+ + NADH + cis-3-Chloroallyl aldehyde in the cytosol. cis-3-Chloro-2-propene-1-ol:NAD+ oxidoreductase (EC 1.1.1.1), encoded by contig_2_268460_271009.

Genes: contig_4_66161_64986, contig_4_1493934_1492810, contig_2_629417_630523, contig_4_67577_66426, contig_2_268460_271009, contig_3_37497_36343, contig_4_1163047_1161917